SRR9222239.asm1 (Gibbons-Lab/2021_microbiome_course_data): Transport (part 1 of 2)
Organism: an organism or community that the file does not name
169 reactions and 130 genes.
The model file names no subsystems; reactions are grouped by the subsystem or pathway that their identifiers have in BiGG, VMH, KEGG or MetaCyc, so a group may be only a fragment of its pathway.

1. 2  hydroxymethyl phenol transport inout via proton symport
   2 Hydroxymethyl phenol [extracellular space] + H+ [extracellular space] ⇌ 2 Hydroxymethyl phenol [cytosol] + H+ [cytosol]

2. 2 Phosphoglycolate transport inout via proton symport
   2-Phosphoglycolate [extracellular space] + H+ [extracellular space] ⇌ 2-Phosphoglycolate [cytosol] + H+ [cytosol]

3. 3  AMP transport inout via proton symport
   3 AMP [extracellular space] + H+ [extracellular space] → 3 AMP [cytosol] + H+ [cytosol]

4. 3  CMP transport in via proton symport
   3 CMP [extracellular space] + H+ [extracellular space] → 3 CMP [cytosol] + H+ [cytosol]

5. 3 methylbutanoic acid transport H symport
   3 methylbutanoic acid [cytosol] + H+ [cytosol] ⇌ 3 methylbutanoic acid [extracellular space] + H+ [extracellular space]

6. 3  UMP transport in via proton symport
   3 UMP [extracellular space] + H+ [extracellular space] → 3 UMP [cytosol] + H+ [cytosol]

7. MNXR68734
   4-Hydroxy-benzyl alcohol [extracellular space] ⇌ 4-Hydroxy-benzyl alcohol [cytosol]

8. Trans-4-Hydroxy-L-proline transport (transport mechanism unknown - evidence from biolog data)
   Trans 4 Hydroxy L proline [extracellular space] ⇌ Trans 4 Hydroxy L proline [cytosol]

9. L arabinitol transport via passive diffusion
   L Arabinitol [extracellular space] ⇌ L Arabinitol [cytosol]

10. N-Acetyl-D-glucosamine transport via PEP:Pyr PTS
   N-Acetyl-D-glucosamine [extracellular space] + Phosphoenolpyruvate [cytosol] → N-Acetyl-D-glucosamine 6-phosphate [cytosol] + Pyruvate [cytosol]
   Genes: k141_72_23 or (k141_144_44 and k141_144_45) or (k141_114_25 and k141_144_44 and k141_144_45 and k141_94_24)

11. Galactose transport via PTS
   D-Galactose [extracellular space] + Phosphoenolpyruvate [cytosol] ⇌ D-Galactose 6-phosphate [cytosol] + Pyruvate [cytosol]
   Genes: k141_144_44 and k141_144_45 and k141_77_64

12. Lactose transport via PEP:Pyr PTS
   Lactose [extracellular space] + Phosphoenolpyruvate [cytosol] ⇌ Lactose-6-phosphate [cytosol] + Pyruvate [cytosol]
   Genes: k141_77_64

13. Dipeptide transport via ABC system ala-gln
   Ala-Gln [extracellular space] + ATP [cytosol] + H2O [cytosol] → ADP [cytosol] + Ala-Gln [cytosol] + H+ [cytosol] + Phosphate [cytosol]

14. Dipeptide transport via ABC system ala-gly
   L-alanylglycine [extracellular space] + ATP [cytosol] + H2O [cytosol] → ADP [cytosol] + L-alanylglycine [cytosol] + H+ [cytosol] + Phosphate [cytosol]

15. Dipeptide transport via ABC system ala-his
   Ala-His [extracellular space] + ATP [cytosol] + H2O [cytosol] → ADP [cytosol] + Ala-His [cytosol] + H+ [cytosol] + Phosphate [cytosol]

16. Dipeptide transport via ABC system ala-leu
   Ala-Leu [extracellular space] + ATP [cytosol] + H2O [cytosol] → ADP [cytosol] + Ala-Leu [cytosol] + H+ [cytosol] + Phosphate [cytosol]

17. Dipeptide transport via ABC system ala-thr
   Ala-L-Thr-L [extracellular space] + ATP [cytosol] + H2O [cytosol] → ADP [cytosol] + Ala-L-Thr-L [cytosol] + H+ [cytosol] + Phosphate [cytosol]

18. L-alanine transport via ABC system
   L-Alanine [extracellular space] + ATP [cytosol] + H2O [cytosol] → ADP [cytosol] + L-Alanine [cytosol] + H+ [cytosol] + Phosphate [cytosol]
   Genes: k141_155_10 or k141_155_9 or k141_77_44 or k141_96_19 or k141_96_20 or (k141_94_181 and k141_94_182 and k141_94_183 and k141_94_184)

19. Arbutin transport via PEPPyr PTS
   Arbutin [extracellular space] + Phosphoenolpyruvate [cytosol] → Arbutin 6-phosphate [cytosol] + Pyruvate [cytosol]
   Genes: (k141_114_25 and k141_144_45) or (k141_144_44 and k141_144_45) or (k141_144_44 and k141_144_45 and k141_72_23)

20. L-arabinose transport via ABC system, EC 3.6.3.17
   L-Arabinose [extracellular space] + ATP [cytosol] + H2O [cytosol] → ADP [cytosol] + L-Arabinose [cytosol] + H+ [cytosol] + Phosphate [cytosol]
   Genes: k141_139_31

21. L-aspartate transport via ABC system, EC 3.6.3.21
   L-Aspartate [extracellular space] + ATP [cytosol] + H2O [cytosol] → ADP [cytosol] + L-Aspartate [cytosol] + H+ [cytosol] + Phosphate [cytosol]
   Genes: k141_155_10 or k141_155_9 or k141_77_44 or k141_96_19 or k141_96_20 or (k141_155_10 and k141_94_7) or (k141_157_21 and k141_15_17 and k141_75_4)

22. Beta Alanine transport in via proton symport
   Beta-Alanine [extracellular space] + H+ [extracellular space] → Beta-Alanine [cytosol] + H+ [cytosol]
   Genes: k141_158_7

23. Biotin ABC transporter
   ATP [cytosol] + Biotin [extracellular space] + H2O [cytosol] → ADP [cytosol] + Biotin [cytosol] + H+ [cytosol] + Phosphate [cytosol]
   Genes: k141_10_13 and k141_10_14 and k141_10_15

24. Calcium efflux  via ABC system, EC 3.6.3.8
   ATP [cytosol] + Calcium [cytosol] + H2O [cytosol] → ADP [cytosol] + Calcium [extracellular space] + H+ [cytosol] + Phosphate [cytosol]
   Genes: k141_74_12 or k141_94_171

25. Cadmium transport out via ABC system, EC 3.6.3.3, 3.6.3.46
   ATP [cytosol] + Cadmium [cytosol] + H2O [cytosol] → ADP [cytosol] + Cadmium [extracellular space] + H+ [cytosol] + Phosphate [cytosol]
   Genes: k141_157_24 or k141_94_57

26. Cellobiose transport via ATP transporter
   ATP [cytosol] + Cellobiose [extracellular space] + H2O [cytosol] → ADP [cytosol] + Cellobiose [cytosol] + H+ [cytosol] + Phosphate [cytosol]
   Genes: k141_94_21

27. L-cysteine transport via ABC system, EC 3.6.3.21
   ATP [cytosol] + L-Cysteine [extracellular space] + H2O [cytosol] → ADP [cytosol] + L-Cysteine [cytosol] + H+ [cytosol] + Phosphate [cytosol]
   Genes: k141_155_10 or k141_155_9 or k141_77_44 or k141_96_19 or k141_96_20 or (k141_73_5 and k141_77_44 and k141_94_126)

28. Major Facilitator(MFS) TCDB:2.A.1.14.6
   Chloride [extracellular space] ⇌ Chloride [cytosol]
   Genes: k141_93_45

29. D-alanine transport via proton symport
   D-Alanine [extracellular space] + H+ [extracellular space] → D-Alanine [cytosol] + H+ [cytosol]
   Genes: k141_72_21 or k141_73_1

30. Dodecanoate transport via proton symport
   Dodecanoate (n-C12:0) [periplasm] + H+ [periplasm] → Dodecanoate (n-C12:0) [cytosol] + H+ [cytosol]

31. Dextrin transport in via proton symport
   Dextrin [extracellular space] + H+ [extracellular space] → Dextrin [cytosol] + H+ [cytosol]

32. Dihydroxyacetone transport via facilitated diffusion
   Dihydroxyacetone [extracellular space] ⇌ Dihydroxyacetone [cytosol]
   Genes: k141_32_25

33. Dipeptide transport via ABC system  ala asp
   Ala L asp L [extracellular space] + ATP [cytosol] + H2O [cytosol] → ADP [cytosol] + Ala L asp L [cytosol] + H+ [cytosol] + Phosphate [cytosol]
   Genes: k141_15_56 and k141_15_58

34. Dipeptide transport via ABC system  gly glu
   ATP [cytosol] + Gly glu L [extracellular space] + H2O [cytosol] → ADP [cytosol] + Gly glu L [cytosol] + H+ [cytosol] + Phosphate [cytosol]
   Genes: k141_15_56 and k141_15_58

35. Dipeptide transport via ABC system  met ala
   ATP [cytosol] + H2O [cytosol] + Met L ala L C8H16N2O3S [extracellular space] → ADP [cytosol] + H+ [cytosol] + Met L ala L C8H16N2O3S [cytosol] + Phosphate [cytosol]
   Genes: k141_15_56 and k141_15_58

36. Dipeptide transport via ABC system  gly asp
   ATP [cytosol] + Gly asp L [extracellular space] + H2O [cytosol] → ADP [cytosol] + Gly asp L [cytosol] + H+ [cytosol] + Phosphate [cytosol]
   Genes: k141_15_56 and k141_15_58

37. Dipeptide transport via ABC system  gly pro L
   ATP [cytosol] + Gly pro L C7H12N2O3 [extracellular space] + H2O [cytosol] → ADP [cytosol] + Gly pro L C7H12N2O3 [cytosol] + H+ [cytosol] + Phosphate [cytosol]
   Genes: k141_15_56 and k141_15_58

38. Dipeptide transport via ABC system  cgly
   ATP [cytosol] + Cys Gly [extracellular space] + H2O [cytosol] → ADP [cytosol] + Cys Gly [cytosol] + H+ [cytosol] + Phosphate [cytosol]
   Genes: k141_15_56 and k141_15_58

39. Dipeptide transport via ABC system  ala glu
   Ala L glu L [extracellular space] + ATP [cytosol] + H2O [cytosol] → ADP [cytosol] + Ala L glu L [cytosol] + H+ [cytosol] + Phosphate [cytosol]
   Genes: k141_15_56 and k141_15_58

40. Dipeptide transport via ABC system  gly asn
   ATP [cytosol] + Gly asn L [extracellular space] + H2O [cytosol] → ADP [cytosol] + Gly asn L [cytosol] + H+ [cytosol] + Phosphate [cytosol]
   Genes: k141_15_56 and k141_15_58

41. 5-Deoxy-D-ribose transport by diffusion
   5'-deoxyribose [cytosol] → 5'-deoxyribose [extracellular space]

42. D-serine transport via proton symport
   H+ [extracellular space] + D-Serine [extracellular space] → H+ [cytosol] + D-Serine [cytosol]
   Genes: k141_72_21 or k141_73_1

43. Iron (II) transport via ABC system
   ATP [cytosol] + Fe2+ [extracellular space] + H2O [cytosol] → ADP [cytosol] + Fe2+ [cytosol] + H+ [cytosol] + Phosphate [cytosol]
   Genes: k141_108_5 or k141_155_12 or k141_23_1 or k141_70_4 or (k141_108_4 and k141_108_5) or (k141_155_11 and k141_155_12)

44. Iron transport from ferric-dicitrate via ABC system
   ATP [cytosol] + Fe(III)dicitrate [extracellular space] + H2O [cytosol] → ADP [cytosol] + 2 Citrate [cytosol] + Iron (Fe3+) [cytosol] + H+ [cytosol] + Phosphate [cytosol]
   Genes: k141_108_4

45. Ferric iron uptake, plasma membrane
   Iron (Fe3+) [extracellular space] ⇌ Iron (Fe3+) [cytosol]
   Genes: (k141_139_36 and k141_139_37) or (k141_139_35 and k141_139_36 and k141_139_37)

46. Iron (III) transport via ABC system, EC 3.6.3.30
   ATP [cytosol] + Iron (Fe3+) [extracellular space] + H2O [cytosol] → ADP [cytosol] + Iron (Fe3+) [cytosol] + H+ [cytosol] + Phosphate [cytosol]
   Genes: k141_108_4 or k141_144_13 or k141_57_23 or (k141_108_4 and k141_108_5) or (k141_108_4 and k141_144_13) or (k141_108_4 and k141_19_10)

47. Iron  III  dicitrate transport via ABC system
   ATP [cytosol] + 2 Citrate [extracellular space] + Iron (Fe3+) [extracellular space] + H2O [cytosol] → ADP [cytosol] + 2 Citrate [cytosol] + Iron (Fe3+) [cytosol] + H+ [cytosol] + Phosphate [cytosol]
   Genes: k141_108_4 or (k141_108_4 and k141_124_26) or (k141_108_4 and k141_68_1)

48. D-fructose transport via PEP:Pyr PTS
   D-Fructose [extracellular space] + Phosphoenolpyruvate [cytosol] → D-Fructose 1-phosphate [cytosol] + Pyruvate [cytosol]
   Genes: k141_39_26 or k141_94_149 or (k141_94_149 and k141_94_151) or (k141_94_150 and k141_94_153) or (k141_94_153 and k141_94_154) or (k141_144_44 and k141_144_45 and k141_39_26) or (k141_144_44 and k141_144_45 and k141_94_149) or (k141_144_44 and k141_144_45 and k141_94_150) or (k141_144_44 and k141_144_45 and k141_94_151) or (k141_144_44 and k141_144_45 and k141_94_149 and k141_94_151 and k141_94_154)

49. Galactomannan transport via ABC system
   ATP [cytosol] + Galactomannan(n=4 repeat units mannose, alpha-1,4 man) [extracellular space] + H2O [cytosol] → ADP [cytosol] + Galactomannan(n=4 repeat units mannose, alpha-1,4 man) [cytosol] + H+ [cytosol] + Phosphate [cytosol]
   Genes: k141_15_58 and k141_15_59 and k141_61_51

50. Galactomannan transport via ABC system
   ATP [cytosol] + Galactomannan(n=6 repeat units mannose, alpha-1,4 man) [extracellular space] + H2O [cytosol] → ADP [cytosol] + Galactomannan(n=6 repeat units mannose, alpha-1,4 man) [cytosol] + H+ [cytosol] + Phosphate [cytosol]
   Genes: k141_15_58 and k141_15_59 and k141_61_51

51. Galactitol transport via PEP:Pyr PTS
   Galactitol [extracellular space] + Phosphoenolpyruvate [cytosol] → Galactitol 1-phosphate [cytosol] + Pyruvate [cytosol]
   Genes: k141_144_44 and k141_144_45

52. D-galactose transport via ABC system, EC 3.6.3.17
   ATP [cytosol] + D-Galactose [extracellular space] + H2O [cytosol] → ADP [cytosol] + D-Galactose [cytosol] + H+ [cytosol] + Phosphate [cytosol]
   Genes: k141_139_31

53. D galactose transport in via proton symport
   D-Galactose [extracellular space] + H+ [extracellular space] → D-Galactose [cytosol] + H+ [cytosol]
   Genes: k141_114_25

54. D-glucosamine transport via PEP:Pyr PTS
   D-Glucosamine [extracellular space] + Phosphoenolpyruvate [cytosol] → D-Glucosamine 6-phosphate [cytosol] + Pyruvate [cytosol]
   Genes: k141_19_24 or k141_72_23 or (k141_144_44 and k141_144_45) or (k141_144_44 and k141_144_45 and k141_94_24)

55. Glucomannan transport via ABC system
   ATP [cytosol] + Glucomannan (n=4 repeat units, glc beta-1,4 man) [extracellular space] + H2O [cytosol] → ADP [cytosol] + Glucomannan (n=4 repeat units, glc beta-1,4 man) [cytosol] + H+ [cytosol] + Phosphate [cytosol]
   Genes: k141_15_58 and k141_15_59 and k141_61_51

56. Glucomannan transport via ABC system
   ATP [cytosol] + Glucomannan (n=6 repeat units, glc beta-1,4 man) [extracellular space] + H2O [cytosol] → ADP [cytosol] + Glucomannan (n=6 repeat units, glc beta-1,4 man) [cytosol] + H+ [cytosol] + Phosphate [cytosol]
   Genes: k141_15_58 and k141_15_59 and k141_61_51

57. D-glucose transport via ABC system, EC 3.6.3.17
   ATP [cytosol] + D-Glucose [extracellular space] + H2O [cytosol] → ADP [cytosol] + D-Glucose [cytosol] + H+ [cytosol] + Phosphate [cytosol]
   Genes: k141_139_31 or k141_139_32

58. D-glucose transport via PEP:Pyr PTS
   D-Glucose [extracellular space] + Phosphoenolpyruvate [cytosol] → D-Glucose 6-phosphate [cytosol] + Pyruvate [cytosol]
   Genes: k141_114_25 or k141_65_7 or k141_72_23 or (k141_144_44 and k141_144_45 and k141_94_149) or (k141_144_44 and k141_144_45 and k141_94_150) or (k141_144_44 and k141_144_45 and k141_94_151) or (k141_144_44 and k141_144_45 and k141_94_24)

59. L-glutamine transport via ABC system, EC 3.6.3.21
   ATP [cytosol] + L-Glutamine [extracellular space] + H2O [cytosol] → ADP [cytosol] + L-Glutamine [cytosol] + H+ [cytosol] + Phosphate [cytosol]
   Genes: k141_153_4 or k141_155_10 or k141_155_9 or k141_77_44 or k141_96_19 or k141_96_20 or (k141_15_17 and k141_15_18) or (k141_155_10 and k141_73_5 and k141_73_6) or (k141_157_18 and k141_157_19 and k141_157_20 and k141_157_21) or (k141_157_18 and k141_75_2 and k141_75_3 and k141_75_4)

60. L-glutamate transport via ABC system, EC 3.6.3.21
   ATP [cytosol] + L-Glutamate [extracellular space] + H2O [cytosol] → ADP [cytosol] + L-Glutamate [cytosol] + H+ [cytosol] + Phosphate [cytosol]
   Genes: k141_155_10 or k141_155_9 or k141_77_44 or k141_96_19 or k141_96_20 or (k141_155_10 and k141_155_9) or (k141_155_10 and k141_94_7) or (k141_157_21 and k141_15_17 and k141_75_4)

61. Glycine betaine transport via ABC system
   ATP [cytosol] + Glycine betaine [extracellular space] + H2O [cytosol] → ADP [cytosol] + Glycine betaine [cytosol] + H+ [cytosol] + Phosphate [cytosol]
   Genes: k141_58_23 or k141_93_39 or (k141_58_23 and k141_58_24)

62. Glycine betaine transport via proton symport, reversible
   Glycine betaine [extracellular space] + H+ [extracellular space] → Glycine betaine [cytosol] + H+ [cytosol]
   Genes: k141_124_18

63. Sn-Glycerol 3-phosphate transport via ABC system, EC 3.6.3.20
   ATP [cytosol] + Glycerol 3-phosphate [extracellular space] + H2O [cytosol] → ADP [cytosol] + Glycerol 3-phosphate [cytosol] + H+ [cytosol] + Phosphate [cytosol]
   Genes: k141_139_31 or (k141_139_30 and k141_139_32)

64. Gly-Cys ABC transporters
   ATP [cytosol] + Gly-Cys [extracellular space] + H2O [cytosol] → ADP [cytosol] + Gly-Cys [cytosol] + Phosphate [cytosol]

65. Dipeptide transport via ABC system gly-gln
   ATP [cytosol] + Gly-Gln [extracellular space] + H2O [cytosol] → ADP [cytosol] + Gly-Gln [cytosol] + H+ [cytosol] + Phosphate [cytosol]

66. Tripeptide transport
   ATP [cytosol] + Glycine-glycine-glutamine tripeptide [extracellular space] + H2O [cytosol] → ADP [cytosol] + Glycine-glycine-glutamine tripeptide [cytosol] + H+ [cytosol] + Phosphate [cytosol]

67. Gly-Leu ABC transporters
   ATP [cytosol] + Gly-Leu [extracellular space] + H2O [cytosol] → ADP [cytosol] + Gly-Leu [cytosol] + Phosphate [cytosol]

68. Dipeptide transport via ABC system gly-met
   ATP [cytosol] + Gly-Met [extracellular space] + H2O [cytosol] → ADP [cytosol] + Gly-Met [cytosol] + H+ [cytosol] + Phosphate [cytosol]

69. Gly-Phe ABC transporters
   ATP [cytosol] + Gly-Phe [extracellular space] + H2O [cytosol] → ADP [cytosol] + Gly-Phe [cytosol] + Phosphate [cytosol]

70. Gly-Try ABC transporters
   ATP [cytosol] + Gly-Tyr [extracellular space] + H2O [cytosol] → ADP [cytosol] + Gly-Tyr [cytosol] + Phosphate [cytosol]

71. Glycine transport via ABC system
   ATP [cytosol] + Glycine [periplasm] + H2O [cytosol] → ADP [cytosol] + Glycine [cytosol] + H+ [cytosol] + Phosphate [cytosol]
   Genes: (k141_155_9 and k141_74_2 and k141_95_2) or (k141_94_181 and k141_94_182 and k141_94_183 and k141_94_184)

72. Glutathione transport
   ATP [cytosol] + Reduced glutathione [extracellular space] + H2O [cytosol] → ADP [cytosol] + Reduced glutathione [cytosol] + H+ [cytosol] + Phosphate [cytosol]
   Genes: k141_77_56 or (k141_155_10 and k141_73_5) or (k141_15_56 and k141_15_58) or (k141_73_5 and k141_77_44)

73. H2s transport (diffusion)
   Hydrogen sulfide [cytosol] ⇌ Hydrogen sulfide [extracellular space]
   Genes: none (spontaneous)

74. L-histidine transport via ABC system, EC 3.6.3.21
   ATP [cytosol] + H2O [cytosol] + L-Histidine [extracellular space] → ADP [cytosol] + H+ [cytosol] + L-Histidine [cytosol] + Phosphate [cytosol]
   Genes: k141_155_10 or k141_155_9 or k141_77_44 or k141_77_45 or k141_94_6 or k141_96_19 or k141_96_20

75. L histidine reversible transport via proton symport
   H+ [extracellular space] + L-Histidine [extracellular space] → H+ [cytosol] + L-Histidine [cytosol]
   Genes: k141_158_7

76. Hydroxymethl pyrimidine phosphate ABC transport
   4-Amino-5-hydroxymethyl-2-methylpyrimidine [extracellular space] + ATP [cytosol] + H2O [cytosol] → 4-Amino-5-hydroxymethyl-2-methylpyrimidine [cytosol] + ADP [cytosol] + H+ [cytosol] + Phosphate [cytosol]
   Genes: k141_94_134 or (k141_94_134 and k141_94_135)

77. Hydroquinone transport inout via proton symport
   H+ [extracellular space] + Hydroquinone [extracellular space] ⇌ H+ [cytosol] + Hydroquinone [cytosol]

78. L-isoleucine transport via ABC system
   ATP [cytosol] + H2O [cytosol] + L-Isoleucine [extracellular space] → ADP [cytosol] + H+ [cytosol] + L-Isoleucine [cytosol] + Phosphate [cytosol]
   Genes: k141_155_10 or k141_155_9 or k141_77_44 or k141_96_19 or k141_96_20 or (k141_94_181 and k141_94_182 and k141_94_183 and k141_94_184)

79. L isoleucine reversible transport via proton symport
   H+ [extracellular space] + L-Isoleucine [extracellular space] → H+ [cytosol] + L-Isoleucine [cytosol]
   Genes: k141_77_35

80. Myo-Inositol transport (transport mechanism unknown - evidence from biolog data)
   Myo-Inositol [extracellular space] ⇌ Myo-Inositol [cytosol]

81. Inositol transport in via ABC transport
   ATP [cytosol] + H2O [cytosol] + Myo-Inositol [extracellular space] → ADP [cytosol] + H+ [cytosol] + Myo-Inositol [cytosol] + Phosphate [cytosol]
   Genes: k141_139_32

82. L-leucine transport via ABC system
   ATP [cytosol] + H2O [cytosol] + L-Leucine [extracellular space] → ADP [cytosol] + H+ [cytosol] + L-Leucine [cytosol] + Phosphate [cytosol]
   Genes: k141_155_10 or k141_155_9 or k141_77_44 or k141_96_19 or k141_96_20 or (k141_94_181 and k141_94_182 and k141_94_183 and k141_94_184)

83. L-leucine transport in via sodium symport
   L-Leucine [periplasm] + Sodium [periplasm] ⇌ L-Leucine [cytosol] + Sodium [cytosol]
   Genes: k141_77_35

84. L leucine reversible transport via proton symport
   H+ [extracellular space] + L-Leucine [extracellular space] → H+ [cytosol] + L-Leucine [cytosol]
   Genes: k141_77_35

85. Lipoate transport via proton symport
   H+ [extracellular space] + Lipoate [extracellular space] → H+ [cytosol] + Lipoate [cytosol]
   Genes: k141_139_23